One subsystem of AGORA2 Escherichia coli DEC4D, a genome-scale metabolic model of Escherichia coli DEC4D, version 2.01: 33 reactions and 40 genes.

- 3-hydroxycinnamic acid + proton + Nicotinamide adenine dinucleotide - reduced + O2 -> 2,3-dihydroxicinnamic acid + Water + Nicotinamide adenine dinucleotide in the cytosol. 3-hydroxycinnamate hydroxylase (EC 1.14.13.-), encoded by BC60_RS23230.
- 2,3-dihydroxicinnamic acid + O2 -> proton + 2-hydroxy-6-ketononatrienedioate in the cytosol. 2,3-dihydroxycinnamate 1,2-dioxygenase (EC 1.13.11.16), encoded by BC60_RS23225.
- Water + 2-hydroxy-6-ketononatrienedioate -> Fumarate + proton + 2-Oxopent-4-enoate in the cytosol. 2-hydroxy-6-ketononotrienedioate hydrolase (EC 3.7.1.14), encoded by BC60_RS23220.
- Water + 2-Oxopent-4-enoate -> 4-Hydroxy-2-oxopentanoate in the cytosol. 2-oxopent-4-enoate hydratase (EC 4.2.1.80), encoded by WP_000160723.1 or BC60_RS23215.
- 4-Hydroxy-2-oxopentanoate -> Acetaldehyde + Pyruvate in the cytosol. 4-hydroxy-2-oxopentanoate aldolase (EC 4.1.3.39), encoded by (WP_001013510.1 or BC60_RS23205) or (BC60_RS23205 or WP_001013510.1).
- 3-(3-hydroxy-phenyl)propionate + proton + Nicotinamide adenine dinucleotide - reduced + O2 -> 3-(2,3-Dihydroxyphenyl)propanoate + Water + Nicotinamide adenine dinucleotide in the cytosol. 3-(3-hydroxy-phenyl)propionate hydroxylase (EC 1.14.13.-), encoded by BC60_RS23230.
- 3-(2,3-Dihydroxyphenyl)propanoate + O2 -> proton + 2-Hydroxy-6-oxonona-2,4-diene-1,9-dioate in the cytosol. 2,3-dihydroxypheylpropionate 1,2-dioxygenase (EC 1.13.11.16), encoded by BC60_RS23225.
- Water + 2-Hydroxy-6-oxonona-2,4-diene-1,9-dioate -> proton + 2-Oxopent-4-enoate + Succinate in the cytosol. 2-hydroxy-6-ketonona-2,4-dienedioic acid hydrolase (EC 3.7.1.-), encoded by BC60_RS23220.
- D-Erythrose 4-phosphate + Water + Phosphoenolpyruvate -> 2-Dehydro-3-deoxy-D-arabino-heptonate 7-phosphate + hydrogenphosphate in the cytosol. 3-deoxy-D-arabino-heptulosonate 7-phosphate synthetase (EC 4.1.2.15), encoded by unknown gene and (BC60_RS09825 or BC60_RS21355 or BC60_RS14555) and unknown gene.
- 2-Dehydro-3-deoxy-D-arabino-heptonate 7-phosphate -> 3-Dehydroquinate + hydrogenphosphate in the cytosol. 3-dehydroquinate synthase (EC 4.2.3.4), encoded by BC60_RS06090 or WP_000439863.1.
- 3-Dehydroquinate -> 3-Dehydroshikimate + Water in the cytosol. 3-dehydroquinate dehydratase, irreversible (EC 4.2.1.10), encoded by BC60_RS14620.
- 3-Dehydroshikimate + proton + Nicotinamide adenine dinucleotide phosphate - reduced <-> Nicotinamide adenine dinucleotide phosphate + Shikimate in the cytosol. shikimate dehydrogenase (EC 1.1.1.25), encoded by BC60_RS06510 or BC60_RS14625 or WP_000451254.1 or WP_000383479.1.
- Nicotinamide adenine dinucleotide + Shikimate <-> 3-Dehydroshikimate + proton + Nicotinamide adenine dinucleotide - reduced in the cytosol. shikimate:NAD+ 3-oxidoreductase, encoded by WP_000383479.1.
- ATP + Shikimate -> ADP + proton + Shikimate 5-phosphate in the cytosol. shikimate kinase (EC 2.7.1.71), encoded by BC60_RS06085 or BC60_RS23055 or (WP_000818618.1 or WP_000193393.1).
- Phosphoenolpyruvate + Shikimate 5-phosphate <-> 5-O-(1-Carboxyvinyl)-3-phosphoshikimate + hydrogenphosphate in the cytosol. 3-phosphoshikimate 1-carboxyvinyltransferase (EC 2.5.1.19), encoded by BC60_RS20390.
- 5-O-(1-Carboxyvinyl)-3-phosphoshikimate -> chorismate + hydrogenphosphate in the cytosol. chorismate synthase (EC 4.2.3.5), encoded by WP_001297933.1 or BC60_RS11340.
- chorismate -> Prephenate in the cytosol. chorismate mutase (EC 5.4.99.5), no gene assigned.
- L-Arogenate + 2-Oxoglutarate <-> L-glutamate + Prephenate in the cytosol. L-arogenate aminotransferase, encoded by BC60_RS07555 or WP_001297164.1.
- 2-Oxoglutarate + L-phenylalanine <-> L-glutamate + keto-phenylpyruvate in the cytosol. Phenylalanine Transaminase (EC 2.6.1.1, 2.6.1.42, 2.6.1.5, 2.6.1.57, 2.6.1.58, 2.6.1.9), encoded by BC60_RS02615 or ((BC60_RS12890 or WP_000108963.1) and unknown gene).
- L-Arogenate + Oxaloacetate <-> L-aspartate + Prephenate in the cytosol. L-arogenate:2-oxoglutarate aminotransferase (EC 2.6.1.57), encoded by BC60_RS02615 or BC60_RS14350.
- proton + Prephenate -> Carbon dioxide + Water + keto-phenylpyruvate in the cytosol. prephenate dehydratase (EC 4.2.1.51), encoded by BC60_RS09835.
- Nicotinamide adenine dinucleotide phosphate + Quinate <-> 3-Dehydroquinate + proton + Nicotinamide adenine dinucleotide phosphate - reduced in the cytosol. L-quinate:NADP+ 3-oxidoreductase, encoded by WP_000383479.1.
- Nicotinamide adenine dinucleotide + Quinate <-> 3-Dehydroquinate + proton + Nicotinamide adenine dinucleotide - reduced in the cytosol. Quinate:NAD+ 5-oxidoreductase, encoded by WP_000383479.1.
- proton + Melilotate + Nicotinamide adenine dinucleotide - reduced + O2 -> 3-(2,3-Dihydroxyphenyl)propanoate + Water + Nicotinamide adenine dinucleotide in the cytosol. Melilotate 3-monooxygenase (EC 1.14.13.4), encoded by BC60_RS23230.
- ATP + Coenzyme A + phenylacetate -> AMP + phenylacetyl-CoA(4-) + Diphosphate in the cytosol. Phenylacetate Coenzyme A Ligase (EC 6.2.1.30), no gene assigned.
- Water + O2 + phenylacetyl-CoA(4-) -> cis-dihydrodiol derivative of phenylacetyl-CoA in the cytosol. predicted multicomponent oxygenase/reductase subunit for phenylacetic acid degradation (EC 1.14.13.149), no gene assigned.
- Coenzyme A + cis-dihydrodiol derivative of phenylacetyl-CoA + Water -> Acetyl-CoA + 3-hydroxyadipyl-CoA in the cytosol. Beta-ketoadipyl-CoA thiolase (EC 2.3.1.16), no gene assigned.
- proton + L-phenylalanine -> Carbon dioxide + 2-phenylethanamine in the cytosol. L-Phenylalanine Carboxy-Lyase (EC 4.1.1.28, 4.1.1.53), encoded by WP_001005582.1 or BC60_RS02900.
- proton + Nicotinamide adenine dinucleotide - reduced + O2 + Phenylpropanoate -> cis-3-(3-carboxyethyl)-3,5-cyclohexadiene-1,2-diol + Nicotinamide adenine dinucleotide in the cytosol. Phenylpropanoate Dioxygenase (EC 1.14.12.19), encoded by BC60_RS10130 or BC60_RS10125 or (BC60_RS10115 and BC60_RS0126645).
- cis-3-(3-carboxyethyl)-3,5-cyclohexadiene-1,2-diol + Nicotinamide adenine dinucleotide -> 3-(2,3-Dihydroxyphenyl)propanoate + proton + Nicotinamide adenine dinucleotide - reduced in the cytosol. 2,3-dihydroxyphenylpropionate dehydrogenase (EC 1.3.1.87), encoded by BC60_RS10120.
- L-phenylalanine <-> trans-Cinnamate + Ammonium in the cytosol. L-Phenylalanine ammonia-lyase, encoded by WP_001301840.1 or BC60_RS28455.
- trans-Cinnamate + proton + Nicotinamide adenine dinucleotide - reduced + O2 -> cis-3-(3-carboxyethenyl)-3,5-cyclohexadiene-1,2-diol + Nicotinamide adenine dinucleotide in the cytosol. Cinnamate dioxygenase (EC 1.14.12.19, 1.14.12.-), encoded by BC60_RS10130 or BC60_RS10125.
- cis-3-(3-carboxyethenyl)-3,5-cyclohexadiene-1,2-diol + Nicotinamide adenine dinucleotide -> 2,3-dihydroxicinnamic acid + proton + Nicotinamide adenine dinucleotide - reduced in the cytosol. 2,3-dihydroxycinnamate dehydrogenase (EC 1.3.1.87), encoded by BC60_RS10120.

Subsystem: Phenylalanine metabolism